AGORA2 Streptococcus agalactiae GB00891: Reactions with no subsystem
Organism: Streptococcus agalactiae GB00891
14 reactions and 17 genes.

1. ATP synthase (four protons for one ATP) (ATPS4), EC 3.6.3.14
   ADP [cytosol] + 4 proton [extracellular space] + hydrogenphosphate [cytosol] → ATP [cytosol] + Water [cytosol] + 3 proton [cytosol]
   Genes: SAG0347_RS114545 and unknown genes and SAG0347_RS114550 and unknown gene and SAG0347_RS114540 and SAG0347_RS114535 and SAG0347_RS114555
   MetaNetX MNXR81785

2. cytochrome oxidase bd (ubiquinol-8: 2 protons) (CYTBD), EC 1.10.3.14
   2 proton [cytosol] + 0.5 O2 [cytosol] + Ubiquinol-8 [cytosol] → Water [cytosol] + 2 proton [extracellular space] + Ubiquinone-8 [cytosol]
   Genes: 1154938.3.805.peg or 1154938.3.806.peg
   MetaNetX MNXR55178

3. flavin reductase (NAD) (FLVRx), EC 1.5.1.36, 1.5.1.41
   proton + Nicotinamide adenine dinucleotide - reduced + Riboflavin → Nicotinamide adenine dinucleotide + Reduced riboflavin  (cytosol)
   Genes: SAG0347_RS118205
   MetaNetX MNXR82867

4. ferredoxin oxidoreductase (FRDOr), EC 1.18.1.2
   Reduced ferredoxin + Nicotinamide adenine dinucleotide phosphate ⇌ Oxidized ferredoxin + proton + Nicotinamide adenine dinucleotide phosphate - reduced  (cytosol)
   Genes: WP_001044158.1
   MetaNetX MNXR2293

5. hydrogenase (ubiquinone-8: 2 protons) (HYD1), EC 1.12.99.6
   Hydrogen [cytosol] + 2 proton [cytosol] + Ubiquinone-8 [cytosol] → 2 proton [extracellular space] + Ubiquinol-8 [cytosol]
   Genes: unknown genes and (WP_000151500.1 or SAG0347_RS116630) and unknown genes
   MetaNetX MNXR69266

6. NADH dehydrogenase (ubiquinone-8 ) (NADH5), EC 1.6.5.3
   proton + Nicotinamide adenine dinucleotide - reduced + Ubiquinone-8 → Nicotinamide adenine dinucleotide + Ubiquinol-8  (cytosol)
   Genes: SAG0347_RS116635 or SAG0347_RS114040 or QOR44_RS08480 or QOR44_RS02615
   MetaNetX MNXR83430

7. NADH dehydrogenase (ubiquinone-8 & 3.5 protons) (NADH6), EC 1.6.5.3
   4.5 proton [cytosol] + Nicotinamide adenine dinucleotide - reduced [cytosol] + Ubiquinone-8 [cytosol] → 3.5 proton [extracellular space] + Nicotinamide adenine dinucleotide [cytosol] + Ubiquinol-8 [cytosol]
   Genes: nox
   MetaNetX MNXR83431

8. NADH dehydrogenase (demethylmenaquinone-8 & 2.8 protons) (NADH8), EC 1.6.5.3
   2-Demethylmenaquinone 8 [cytosol] + 3.8 proton [cytosol] + Nicotinamide adenine dinucleotide - reduced [cytosol] → 2-Demethylmenaquinol 8 [cytosol] + 2.8 proton [extracellular space] + Nicotinamide adenine dinucleotide [cytosol]
   Genes: nox
   MetaNetX MNXR69517

9. NADH dehydrogenase (demethylmenaquinone-8 & 0 protons) (NADH9), EC 1.6.5.3
   2-Demethylmenaquinone 8 + proton + Nicotinamide adenine dinucleotide - reduced → 2-Demethylmenaquinol 8 + Nicotinamide adenine dinucleotide  (cytosol)
   Genes: QOR44_RS02615 or QOR44_RS08480 or SAG0347_RS114040 or SAG0347_RS116635
   MetaNetX MNXR26765

10. sn-glycerol 3-phosphate:quinone oxidoreductase (SNG3PQOR)
   Glycerol 3-phosphate + Chinone ⇌ Dihydroxyacetone phosphate + Hydroquinone  (cytosol)
   Genes: WP_000166107.1

11. cytochrome oxidase bd (menaquinol-8: 2 protons) (CYTBD2), EC 1.10.3.12
   2 proton [cytosol] + Menaquinol 8 [cytosol] + 0.5 O2 [cytosol] → Water [cytosol] + 2 proton [extracellular space] + Menaquinone 8 [cytosol]
   Genes: 1154938.3.805.peg or 1154938.3.806.peg
   MetaNetX MNXR68616

12. NADH dehydrogenase (menaquinone-8 & 0 protons) (NADH10), EC 1.6.5.3
   proton + Menaquinone 8 + Nicotinamide adenine dinucleotide - reduced → Menaquinol 8 + Nicotinamide adenine dinucleotide  (cytosol)
   Genes: QOR44_RS02615 or QOR44_RS08480 or SAG0347_RS114040 or SAG0347_RS116635
   MetaNetX MNXR83428

13. NADH dehydrogenase (menaquinone-8 & 2 protons) (NADH7), EC 1.6.5.3
   3 proton [cytosol] + Menaquinone 8 [cytosol] + Nicotinamide adenine dinucleotide - reduced [cytosol] → 2 proton [extracellular space] + Menaquinol 8 [cytosol] + Nicotinamide adenine dinucleotide [cytosol]
   Genes: nox
   MetaNetX MNXR69516

14. bio1
   0.0079397 10-Formyltetrahydrofolate + 0.0079397 2-Demethylmenaquinone 8 + 0.0079397 5-Methyltetrahydrofolate + 0.0079397 acyl carrier protein + 0.0018061 Peptidoglycan polymer (n subunits) + 0.0079397 Adenosylcobalamin + 0.0018061 Anteisoheptadecanoyllipoteichoic acid (n=24), linked, unsubstituted + 0.0018061 Anteisoheptadecanoyllipoteichoic acid (n=24), linked, N-acetyl-D-glucosamine + 0.0018061 Anteisoheptadecanoyllipoteichoic acid (n=24), linked, D-alanine substituted + 0.0018061 Anteisoheptadecanoyllipoteichoic acid (n=24), linked, glucose substituted + 0.26756 L-alanine + 0.0079397 S-Adenosyl-L-methionine + 0.1934 L-arginine + 0.14833 L-asparagine + 0.14833 L-aspartate + 41.2914 ATP + 0.0079397 calcium(2+) + 0.0079397 Chloride + 0.0085871 cardiolipin (tetraoctadecanoyl, n-C18:0) + 0.0085871 cardiolipin (14-methyl-hexadecanoyl, anteiso-C17) + 0.0085871 cardiolipin (15-methyl-hexadecanoyl, iso-C17) + 0.0079397 Coenzyme A + 0.0079397 Co2+ + 0.026124 CTP + 0.0079397 Cu2+ + 0.056954 L-cysteine + 0.01739 dATP + 0.0094877 dCTP + 0.0094877 dGTP + DNA replication + 0.01739 dTTP + 0.0079397 Flavin adenine dinucleotide oxidized + 0.0079397 Fe2+ + 0.0079397 Fe3+ + 0.261 L-glutamine + 0.261 L-glutamate + 0.40933 Glycine + 0.0018061 glycerol teichoic acid (n=45), linked, unsubstituted + 0.0018061 glycerol teichoic acid (n=45), linked, D-ala substituted + 0.0018061 glycerol teichoic acid (n=45), linked, glucose substituted + 0.0079397 Reduced glutathione + 0.042403 GTP + 41.257 proton + 0.081948 L-histidine + 0.0018061 Isoheptadecanoyllipoteichoic acid (n=24), linked, unsubstituted + 0.0018061 Isoheptadecanoyllipoteichoic acid (n=24), linked, N-acetyl-D-glucosamine + 0.0018061 Isoheptadecanoyllipoteichoic acid (n=24), linked, D-alanine substituted + 0.0018061 Isoheptadecanoyllipoteichoic acid (n=24), linked, glucose substituted + 0.27043 L-isoleucine + 0.0079397 potassium + 0.34746 L-leucine + 0.3237 L-lysine + 0.1135 L-methionine + 0.0079397 magnesium + 0.0079397 Mn2+ + 0.0079397 Menaquinone 8 + 0.0079397 Nicotinamide adenine dinucleotide + 0.0079397 Nicotinamide adenine dinucleotide phosphate + 0.0085871 phosphatidylethanolamine (dioctadecanoyl, n-C18:0) + 0.0085871 Phosphatidylethanolamine (14-methyl-hexadecanoyl, anteiso-C17) + 0.0085871 Phosphatidylethanolamine (15-methyl-hexadecanoyl, iso-C17) + 0.0085871 Phosphatidylglycerol (dioctadecanoyl, n-C18:0) + 0.0085871 Phosphatidylglycerol (14-methyl-hexadecanoyl, anteiso-C17) + 0.0085871 Phosphatidylglycerol (15-methyl-hexadecanoyl, iso-C17) + 0.17619 L-phenylalanine + 0.0079397 Protoheme + 0.16103 L-proline + Protein biosynthesis + 0.0079397 Putrescine + 0.0079397 Pyridoxal 5-phosphate + 0.0079397 Ubiquinone-8 + 0.0079397 Riboflavin + RNA transcription + 0.21675 L-serine + 0.0079397 Siroheme + 0.0079397 sulfate + 0.0079397 Spermidine + 0.0018061 Stearoyllipoteichoic acid (n=24), linked, unsubstituted + 0.0018061 Stearoyllipoteichoic acid (n=24), linked, N-acetyl-D-glucosamine + 0.0018061 Stearoyllipoteichoic acid (n=24), linked, D-alanine substituted + 0.0018061 Stearoyllipoteichoic acid (n=24), linked, glucose substituted + 0.0018061 minor teichoic acid (acetylgalactosamine glucose phosphate, n=30) + 0.0079397 5,6,7,8-Tetrahydrofolate + 0.0079397 Thiamine diphosphate + 0.18684 L-threonine + 0.054496 L-tryptophan + 0.11104 L-tyrosine + 0.0018061 Undecaprenyl diphosphate + 0.028225 UTP + 0.30772 L-valine + 0.0079397 Zinc → 0.0072242 Peptidoglycan polymer (n-1 subunits) + 41.257 ADP + 0.0079397 apoprotein + Produced biomass + 0.0079397 Cobinamide + 0.0079397 5,6-Dimethylbenzimidazole + 45.354 Water + 41.2491 hydrogenphosphate + 0.1849 Diphosphate  (cytosol)